Glyoxylate and dicarboxylate metabolism - Alteromonas sp. OM2203
KEGG pathway altz00630
Organism: Alteromonas sp. OM2203 (Prokaryotes > Bacteria > other Gammaproteobacteria > Alteromonas)
The steps and any description are KEGG's general ones. This genome's genes are matched to them by orthology.
Only part of this genome's gene assignments is listed here.
Class: Metabolism > Carbohydrate metabolism

Glyoxylate cycle (module M00012, complete in this genome):
Step 1: Acetyl-CoA + Oxaloacetate <=> Citrate. Citrate + CoA <=> Acetyl-CoA + H2O + Oxaloacetate (R00351, EC 2.3.3.5). Catalysed by 2-methylcitrate synthase: prpC (ACM0P2_15355).
Step 2: Citrate <=> cis-Aconitate. Citrate <=> cis-Aconitate + H2O (R01325, EC 4.2.1.3). Catalysed by aconitate hydratase A / 2-methylisocitrate dehydratase: acnA (ACM0P2_01615).
Step 3: cis-Aconitate <=> Isocitrate. Isocitrate <=> cis-Aconitate + H2O (R01900, EC 4.2.1.3). Catalysed by aconitate hydratase A / 2-methylisocitrate dehydratase: acnA.
Step 4: Isocitrate => Glyoxylate. Reaction R00479.
Step 5: Acetyl-CoA + Glyoxylate => (S)-Malate. Reaction R00472 or R00473 then R10612.
Step 6: (S)-Malate <=> Oxaloacetate. (S)-Malate + NAD+ <=> Oxaloacetate + NADH + H+ (R00342, EC 1.1.1.37). Catalysed by malate dehydrogenase: mdh (ACM0P2_16850).

Further reactions:
Hydrogen peroxide => Oxygen. 2 Hydrogen peroxide <=> Oxygen + 2 H2O (R00009, EC 1.11.1.6). Catalysed by catalase: ACM0P2_12240.
Glycine => L-Serine. 5,10-Methylenetetrahydrofolate + Glycine + H2O <=> Tetrahydrofolate + L-Serine (R00945, EC 2.1.2.1). Catalysed by glycine hydroxymethyltransferase: glyA (ACM0P2_13200).
Glycine => Ammonia. Glycine + Tetrahydrofolate + NAD+ <=> 5,10-Methylenetetrahydrofolate + Ammonia + CO2 + NADH + H+ (R01221, EC 1.4.1.27). Catalysed by dihydrolipoyl dehydrogenase: lpdA (ACM0P2_14720); glycine cleavage system T protein (aminomethyltransferase): gcvT (ACM0P2_14585); glycine cleavage system H protein: gcvH (ACM0P2_14580).
L-Glutamate => L-Glutamine. ATP + L-Glutamate + Ammonia <=> ADP + Orthophosphate + L-Glutamine (R00253, EC 6.3.1.2). Catalysed by glutamine synthetase: glnA (ACM0P2_15645).
Acetate => Acetyl-CoA. ATP + Acetate + CoA <=> AMP + Diphosphate + Acetyl-CoA (R00235, EC 6.2.1.1). Catalysed by acetyl-CoA synthetase: acs (ACM0P2_16970).
N-Formylderivatives => Formate. 10-Formyltetrahydrofolate + H2O <=> Formate + Tetrahydrofolate (R00944, EC 3.5.1.10). Catalysed by formyltetrahydrofolate deformylase: purU (ACM0P2_01735).

Modules complete in this genome:
Glyoxylate cycle (M00012)
